Pathway: Ascorbate and aldarate metabolism - Yersinia pseudotuberculosis MD67
KEGG pathway ypu00053
Organism: Yersinia pseudotuberculosis MD67 (Prokaryotes > Bacteria > Enterobacteria > Yersinia)
The steps and any description are KEGG's general ones. This genome's genes are matched to them by orthology.
Class: Metabolism > Carbohydrate metabolism

[Ascorbate degradation, ascorbate => D-xylulose-5P (module M00550, partly present)]
Step 1: Ascorbate => L-Ascorbate 6-phosphate. Protein N(pi)-phospho-L-histidine + Ascorbate <=> Protein histidine + L-Ascorbate 6-phosphate (R07671, EC 2.7.1.194). Catalysed by ascorbate PTS system EIIA or EIIAB component: ptsN1 (BZ21_1895); ascorbate PTS system EIIB component: BZ21_1896; ascorbate PTS system EIIC component: BZ21_1897.
Step 2: L-Ascorbate 6-phosphate => 3-Dehydro-L-gulonate 6-phosphate. Reaction R07677. No gene is listed for this step.
Step 3: 3-Dehydro-L-gulonate 6-phosphate => L-Xylulose 5-phosphate. Reaction R07125. No gene is listed for this step.
Step 4: L-Xylulose 5-phosphate => L-Ribulose 5-phosphate. L-Ribulose 5-phosphate <=> L-Xylulose 5-phosphate (R03244, EC 5.1.3.22). Catalysed by L-ribulose-5-phosphate 3-epimerase: BZ21_1.
Step 5: L-Ribulose 5-phosphate <=> D-Xylulose 5-phosphate (R05850, EC 5.1.3.4). Catalysed by L-ribulose-5-phosphate 4-epimerase: araD (BZ21_1432), araD (BZ21_7).

[Further reactions]
- UDP-glucose => UDP-glucuronate. UDP-glucose + H2O + 2 NAD+ <=> UDP-glucuronate + 2 NADH + 2 H+ (R00286, EC 1.1.1.22). Catalysed by UDPglucose 6-dehydrogenase: BZ21_1381.
- 3-Dehydro-L-gulonate => 3-Dehydro-L-gulonate 6-phosphate. 3-Dehydro-L-gulonate + ATP <=> 3-Dehydro-L-gulonate 6-phosphate + ADP (R07127, EC 2.7.1.53). Catalysed by L-xylulokinase: lyx (BZ21_4180).
